Peptidoglycan biosynthesis in Lactobacillus crispatus
Subsystem of Lactobacillus crispatus 214-1 (Tjmoutinho/Lactobacillus), a genome-scale metabolic model of Lactobacillus crispatus. It holds 7 reactions and 4 genes.
The model file names no subsystems; reactions are grouped by the subsystem or pathway that their identifiers have in BiGG, VMH, KEGG or MetaCyc, so a group may be only a fragment of its pathway.

- ATP + L-Lysine + UDP-N-acetylmuramoyl-L-alanyl-D-glutamate <=> ADP + Phosphate + H+ + UDP-N-acetylmuramoyl-L-alanyl-D-glutamyl-L-lysine in the cytosol. UDP-N-acetylmuramoyl-L-alanyl-D-glutamate:L-lysine gamma-ligase (ADP-forming) (EC 6.3.2.7), encoded by 679188_._3_._peg_._1717.
- H2O + Bactoprenyl diphosphate => Phosphate + 2 H+ + Undecaprenylphosphate in the cytosol. Undecaprenyl-diphosphate phosphohydrolase (EC 3.6.1.27), no gene assigned.
- Undecaprenylphosphate + UDPMurAc(oyl-L-Ala-D-gamma-Glu-L-Lys-D-Ala-D-Ala) <=> UMP + MurAc(oyl-L-Ala-D-gamma-Glu-L-Lys-D-Ala-D-Ala)-diphospho- undecaprenol in the cytosol. UDPMurAc(oyl-L-Ala-D-gamma-Glu-L-Lys-D-Ala-D-Ala):undecaprenyl-phosphate phospho-N-acetylmuramoyl-pentapeptide-transferase (EC 2.7.8.13), encoded by 679188_._3_._peg_._1598.
- Undecaprenylphosphate + UDP-N-acetylmuramoyl-L-alanyl-D-glutamyl-6-carboxy-L-lysyl-D-alanyl- D-alanine <=> UMP + Undecaprenyl-diphospho-N-acetylmuramoyl-L-alanyl-D-glutamyl-meso-2-6-diaminopimeloyl-D-alanyl-D-alanine in the cytosol. UDP-N-acetylmuramoyl-L-alanyl-gamma-D-glutamyl-meso-2,6-diaminopimeloyl-D-alanyl-D-alanine:undecaprenyl-phosphate phospho-N-acetylmuramoyl-pentapeptide-transferase (EC 2.7.8.13), encoded by 679188_._3_._peg_._1598.
- UDP-N-acetylglucosamine + Undecaprenyl-diphospho-N-acetylmuramoyl-L-alanyl-D-glutamyl-meso-2-6-diaminopimeloyl-D-alanyl-D-alanine <=> UDP + Undecaprenyl-diphospho-N-acetylmuramoyl--N-acetylglucosamine-L-ala-D-glu-meso-2-6-diaminopimeloyl-D-ala-D-ala in the cytosol. UDP-N-acetyl-D-glucosamine:undecaprenyl-diphospho-N-acetylmuramoyl-L-alanyl-gamma-D-glutamyl-meso-2,6-diaminopimeloyl-D-alanyl-D-alanine 4-beta-N-acetylglucosaminlytransferase (EC 2.4.1.227), encoded by 679188_._3_._peg_._1600.
- UDP-N-acetylglucosamine + MurAc(oyl-L-Ala-D-gamma-Glu-L-Lys-D-Ala-D-Ala)-diphospho- undecaprenol <=> UDP + Undecaprenyl-diphospho-N-acetylmuramoyl-(N-acetylglucosamine)-L-alanyl-gamma-D-glutamyl-L-lysyl-D-alanyl-D-alanine in the cytosol. UDP-N-acetyl-D-glucosamine:N-acetyl-alpha-D-muramyl(oyl-L-Ala-gamma-D-Glu-L-Lys-D-Ala-D-Ala)-diphosphoundecaprenol 4-beta-N-acetylglucosaminlytransferase (EC 2.4.1.227), encoded by 679188_._3_._peg_._1600.
- ATP + NH3 + Undecaprenyl-diphospho-N-acetylmuramoyl-(N-acetylglucosamine)-L-alanyl-gamma-D-glutamyl-L-lysyl-D-alanyl-D-alanine => ADP + Phosphate + H+ + Undecaprenyl-diphospho-N-acetylmuramoyl-(N-acetylglucosamine)-L-alanyl-D-isoglutaminyl-L-lysyl-D-alanyl-D-alanine in the cytosol. Undecaprenyl-diphospho-N-acetylmuramoyl-(N-acetylglucosamine)-L-alanyl-gamma-D-glutamyl-L-lysyl-D-alanyl-D-alanine:ammonia ligase (ADP-forming) (EC 6.3.5.-), encoded by 679188_._3_._peg_._1723.